Pathway: Two-component system - Achromobacter sp. E1
KEGG pathway achm02020
Organism: Achromobacter sp. E1 (Prokaryotes > Bacteria > Betaproteobacteria > Achromobacter)
Derived from the reference map by orthology, which does not show that the pathway is active here.
Only part of this genome's gene assignments is listed here.
Class: Environmental Information Processing > Signal transduction

Interactions and regulation (reference wiring, genes placed by orthology)
- Key: -> activation, -| inhibition, => induced expression, =| repressed expression, --- binding, -+- dissociation, ..> indirect effect, -/- lost interaction, ... state change.
- Orthophosphate is linked to phoR (relation type not given)
- phoR -> phoB (phosphorylation)
- kdpE => kdpA; kdpB; kdpC
- Nitrogen is linked to glnL (relation type not given)
- glnL -> ntrC (phosphorylation)
- the complex of cheA + V6V88_11270 [tsr] group (V6V88_11270 [tsr], V6V88_11285 [tsr], V6V88_15715 [tsr], V6V88_01480 [mcp], V6V88_11165 [mcp]) -> V6V88_11150 [cheB] (phosphorylation)
- V6V88_11150 [cheB] -| V6V88_11270 [tsr] group (demethylation)

Genes
- narH (V6V88_14895): nitrate reductase / nitrite oxidoreductase, beta subunit [K00371; EC 1.7.5.1, 1.7.99.-]
- narI (V6V88_14885): nitrate reductase gamma subunit [K00374; EC 1.7.5.1, 1.7.99.-]
- ccoN (V6V88_17715): cytochrome c oxidase cbb3-type subunit I [K00404; EC 7.1.1.9]
- ccoO (V6V88_17710): cytochrome c oxidase cbb3-type subunit II [K00405]
- ccoP (V6V88_17700): cytochrome c oxidase cbb3-type subunit III [K00406]
- petA (V6V88_00785): ubiquinol-cytochrome c reductase iron-sulfur subunit [K00411; EC 7.1.1.8]
- cydX (V6V88_25925): cytochrome bd-I ubiquinol oxidase subunit X [K00424; EC 7.1.1.7]
- V6V88_04715: cytochrome ubiquinol oxidase subunit I [K00425; EC 7.1.1.7]
- V6V88_00485: acetyl-CoA C-acetyltransferase [K00626; EC 2.3.1.9]
- V6V88_11470: [protein-PII] uridylyltransferase [K00990; EC 2.7.7.59]
- blaAMZ (V6V88_17585): beta-lactamase class C [K01467; EC 3.5.2.6]
- kdpA (V6V88_05130): potassium-transporting ATPase potassium-binding subunit [K01546]
- kdpB (V6V88_05125): potassium-transporting ATPase ATP-binding subunit [K01547; EC 7.2.2.6]
- kdpC (V6V88_05120): potassium-transporting ATPase KdpC subunit [K01548]
- wecB (V6V88_07025): UDP-N-acetylglucosamine 2-epimerase (non-hydrolysing) [K01791; EC 5.1.3.14]
- pstS (V6V88_20450): phosphate transport system substrate-binding protein [K02040]
- cpaB (V6V88_08930): pilus assembly protein CpaB [K02279]
- cpaB (V6V88_18110): pilus assembly protein CpaB [K02279]
- dnaA (V6V88_00005): chromosomal replication initiator protein [K02313]
- flgM (V6V88_11205): negative regulator of flagellin synthesis FlgM [K02398]
- flhC (V6V88_11110): flagellar transcriptional activator FlhC [K02402]
- flhD (V6V88_11105): flagellar transcriptional activator FlhD [K02403]
- V6V88_13370: RNA polymerase factor sigma-54 [K03092]
- V6V88_01480: methyl-accepting chemotaxis protein [K03406]
- V6V88_11165: methyl-accepting chemotaxis protein [K03406]
- cheA (V6V88_11130): two-component system, chemotaxis family, sensor kinase CheA [K03407; EC 2.7.13.3]
- V6V88_11150: chemotaxis response regulator protein-glutamate methylesterase [K03412; EC 3.1.1.61, 3.5.1.44]
- V6V88_11270: methyl-accepting chemotaxis protein [K05874]
- V6V88_11285: methyl-accepting chemotaxis protein [K05874]
- V6V88_15715: methyl-accepting chemotaxis protein [K05874]
- msrP (V6V88_06255): methionine sulfoxide reductase catalytic subunit [K07147; EC 1.8.-.-]
- V6V88_16740: FecR domain-containing protein [K07165]
- phoR (V6V88_02195): two-component system, OmpR family, phosphate regulon sensor histidine kinase PhoR [K07636; EC 2.7.13.3]
- phoB (V6V88_02200): two-component system, OmpR family, phosphate regulon response regulator PhoB [K07657]
- kdpE (V6V88_05110): two-component system, OmpR family, KDP operon response regulator KdpE [K07667]
- glnL (V6V88_13030): two-component system, NtrC family, nitrogen regulation sensor histidine kinase GlnL [K07708; EC 2.7.13.3]
- ntrC (V6V88_13035): two-component system, NtrC family, nitrogen regulation response regulator GlnG [K07712]
- V6V88_03265: tripartite tricarboxylate transporter permease [K07793]
- V6V88_05385: tripartite tricarboxylate transporter TctB family protein [K07794]
- V6V88_13655: tripartite tricarboxylate transporter TctB family protein [K07794]
- V6V88_27495: tripartite tricarboxylate transporter TctB family protein [K07794]
- dsrO (V6V88_10225): tetrathionate reductase subunit B [K08358]
- nrfD (V6V88_10230): tetrathionate reductase subunit C [K08359]
- V6V88_00040: amino acid ABC transporter ATP-binding protein [K10004; EC 7.4.2.1]
- V6V88_24265: Crp/Fnr family transcriptional regulator [K10914]
- V6V88_08495: dicarboxylate/amino acid:cation symporter [K11103]
- V6V88_09090: ABC transporter substrate-binding protein [K11688]
- V6V88_09135: TRAP transporter substrate-binding protein [K11688]
- V6V88_15065: TRAP transporter small permease subunit [K11689]
- V6V88_06990: acyl carrier protein [K14188; EC 6.1.1.13]
- msrQ (V6V88_06260): methionine sulfoxide reductase heme-binding subunit [K17247]
- V6V88_19575: sigma-70 family RNA polymerase sigma factor [K23514]
